One subsystem of 154046.226 (emmamglass/ProbioticsAndWomensHealth), a genome-scale metabolic model of Hungatella hathewayi: 3 reactions and 10 genes.
The model file names no subsystems; reactions are grouped by the subsystem or pathway that their identifiers have in BiGG, VMH, KEGG or MetaCyc, so a group may be only a fragment of its pathway.
Identifiers like lmoi:VV02_08280 are KEGG genes, often of other species, which seem to stand in for this genome's matching genes.

reaction | equation | compartment | EC | gene rule | PMID
epsilon-Caprolactone lactonohydrolase | 2-Oxepanone + H2O -> 6-Hydroxyhexanoate + H+ | cytosol | 3.1.1.-, 3.1.1.17 | lmoi:VV02_08280 or byl:A4V09_01095 or gmr:GmarT_39380 or mgk:FSB76_22210 or lmoi:VV02_16325 or brc:BCCGELA001_11680 or csh:Closa_3261 or csh:Closa_0327 | -
dicarboxylate acyl-coa dehydrogenase (c6:0) | 5-Carboxy-2-pentenoyl-CoA + FADH2 -> Adipyl-CoA + FAD | cytosol | 1.3.99.- | dor:Desor_0844 | -
N-cyclohexylformamide hydro-lyase | N-Cyclohexylformamide + H+ <-> Cyclohexyl isocyanide + H2O | cytosol | 4.2.1.103 | hda:BB347_13370 | -

Genes: lmoi:VV02_08280, byl:A4V09_01095, gmr:GmarT_39380, mgk:FSB76_22210, lmoi:VV02_16325, brc:BCCGELA001_11680, csh:Closa_3261, csh:Closa_0327, dor:Desor_0844, hda:BB347_13370

Subsystem: Caprolactam degradation